AGORA2 Erysipelotrichaceae bacterium 2 2 44A: Glycerophospholipid metabolism
Organism: Erysipelotrichaceae bacterium 2 2 44A
147 reactions and 20 genes.

reaction | equation | compartment | EC | gene rule | PMID
AIHPDCOATA: 14-methyl-hexa-decanoyl-ACP[acyl-carrier-protein] transferase | 14-methyl-hexa-decanoyl-ACP + Coenzyme A <=> acyl carrier protein + fa12coa,Anteiso-C17:0 CoA Anteisoheptadecanoyl-CoA | cytosol | 2.3.1.180 | HMPREF9022_RS17175 | -
2MBCOATA: 2-methylbutanoyl-CoA[acyl-carrier-protein] transferase | 2-methylbutanoyl-CoA(4-) + acyl carrier protein <=> 2-methylbutanoyl-ACP,2-methylbutyryl-ACP + Coenzyme A | cytosol | 2.3.1.180 | HMPREF9022_RS17175 | -
AIPDCOATA: 12-methyl-tetra-decanoyl-ACP[acyl-carrier-protein] transferase | 12-methyl-tetra-decanoyl-ACP + Coenzyme A <=> acyl carrier protein + fa4coa,Anteiso-C15:0 CoA Anteisopentadecanoyl-CoA | cytosol | 2.3.1.180 | HMPREF9022_RS17175 | -
IBCOATA: 2-methylpropionyl-CoA[acyl-carrier-protein] transferase | acyl carrier protein + isobutyryl-CoA(4-) <=> 2-methylpropionyl-ACP,isobutyryl-ACP + Coenzyme A | cytosol | 2.3.1.180 | HMPREF9022_RS17175 | -
IHDCOATA: 14-methyl-pentadecanoyl-ACP[acyl-carrier-protein] transferase | 14-methyl-pentadecanoyl-ACP + Coenzyme A <=> acyl carrier protein + fa6coa,Iso-C16:0 CoA Isohexadecanoyl-CoA | cytosol | 2.3.1.180 | HMPREF9022_RS17175 | -
IHPDCOATA: 15-methyl-hexa-decanoyl-ACP[acyl-carrier-protein] transferase | 15-methyl-hexa-decanoyl-ACP + Coenzyme A <=> acyl carrier protein + fa11coa, Iso-C17:0 CoA Isoheptadecanoyl-CoA | cytosol | 2.3.1.180 | HMPREF9022_RS17175 | -
IPDCOATA: 13-methyl-tetra-decanoyl-ACP[acyl-carrier-protein] transferase | 13-methyl-tetra-decanoyl-ACP + Coenzyme A <=> acyl carrier protein + fa3coa,Iso-C15:0 CoA Isopentadecanoyl-CoA | cytosol | 2.3.1.180 | HMPREF9022_RS17175 | -
ITDCOATA: 12-methyl-tridecanoyl-ACP[acyl-carrier-protein] transferase | 12-methyl-tridecanoyl-ACP + Coenzyme A <=> acyl carrier protein + fa1coa,Iso-C14:0 CoA Isotetradecanoyl-CoA | cytosol | 2.3.1.180 | HMPREF9022_RS17175 | -
IVCOATA: 3-methylbutanoyl-CoA[acyl-carrier-protein] transferase | acyl carrier protein + Isovaleryl-CoA <=> 3-methylbutanoyl-ACP,isovaleryl-ACP + Coenzyme A | cytosol | 2.3.1.180 | HMPREF9022_RS17175 | -
PMTCOATA: hexadecanoyl-ACP[acyl-carrier-protein] transferase | Coenzyme A + Palmitoyl-ACP (n-C16:0ACP) <=> acyl carrier protein + Palmitoyl-CoA (n-C16:0CoA) | cytosol | 2.3.1.180 | HMPREF9022_RS17175 | -
STCOATA: stearyl-ACP[acyl-carrier-protein] transferase | Coenzyme A + Octadecanoyl-ACP (n-C18:0ACP) <=> acyl carrier protein + Stearoyl-CoA (n-C18:0CoA) | cytosol | 2.3.1.180 | HMPREF9022_RS17175 | -
TDCOATA: tetradecanoyl-ACP[acyl-carrier-protein] transferase | Coenzyme A + Myristoyl-ACP (n-C14:0ACP) <=> acyl carrier protein + Tetradecanoyl-CoA (n-C14:0CoA) | cytosol | 2.3.1.180 | HMPREF9022_RS17175 | -
ACOAAGPAT140: myristoyl-1-acylglycerol-3-phosphate O-acyltransferase | 1-tetradecanoyl-sn-glycerol 3-phosphate + Tetradecanoyl-CoA (n-C14:0CoA) => Coenzyme A + 1,2-ditetradecanoyl-sn-glycerol 3-phosphate | cytosol | 2.3.1.51 | HMPREF9022_RS17200 | -
DASYN140: CDP-diacylglycerol synthetase (n-C14:0) | CTP + proton + 1,2-ditetradecanoyl-sn-glycerol 3-phosphate => CDP-1,2-ditetradecanoylglycerol + Diphosphate | cytosol | 2.7.7.41 | HMPREF9022_RS07480 | -
PGSA140: Phosphatidylglycerol synthase (n-C14:0) | CDP-1,2-ditetradecanoylglycerol + Glycerol 3-phosphate => CMP + proton + Phosphatidylglycerophosphate (ditetradecanoyl, n-C14:0) | cytosol | 2.7.8.5 | HMPREF9022_RS22900 or HMPREF9022_RS07220 | -
ACOAAGPAT180: stearoyl-1-acylglycerol-3-phosphate O-acyltransferase | 1-octadecanoyl-sn-glycerol 3-phosphate + Stearoyl-CoA (n-C18:0CoA) => Coenzyme A + 1,2-dioctadecanoyl-sn-glycerol 3-phosphate | cytosol | 2.3.1.51 | HMPREF9022_RS17200 | -
DASYN180: CDP-diacylglycerol synthetase (n-C18:0) | CTP + proton + 1,2-dioctadecanoyl-sn-glycerol 3-phosphate => CDP-1,2-dioctadecanoylglycerol + Diphosphate | cytosol | 2.7.7.41 | HMPREF9022_RS07480 | -
PGSA180: Phosphatidylglycerol synthase (n-C18:0) | CDP-1,2-dioctadecanoylglycerol + Glycerol 3-phosphate => CMP + proton + Phosphatidylglycerophosphate (dioctadecanoyl, n-C18:0) | cytosol | 2.7.8.5 | HMPREF9022_RS22900 or HMPREF9022_RS07220 | -
PGPP180: phosphatidylglycerol phosphate phosphatase (n-C18:0) | Water + Phosphatidylglycerophosphate (dioctadecanoyl, n-C18:0) => Phosphatidylglycerol (dioctadecanoyl, n-C18:0) + hydrogenphosphate | cytosol | 3.1.3.27 | - | -
CLPNS180: stearoyl-cardiolipin synthase | 2 Phosphatidylglycerol (dioctadecanoyl, n-C18:0) <=> cardiolipin (tetraoctadecanoyl, n-C18:0) + Glycerol | cytosol | 2.7.8.- | HMPREF9022_RS15715 | -
CLPNS140: myristoyl-cardiolipin synthase | 2 Phosphatidylglycerol (ditetradecanoyl, n-C14:0) <=> cardiolipin (tetratetradecanoyl, n-C14:0) + Glycerol | cytosol | 2.7.8.- | HMPREF9022_RS15715 | -
CLPNS160: palmitoyl-cardiolipin synthase | 2 Phosphatidylglycerol (dihexadecanoyl, n-C16:0) <=> cardiolipin (tetrahexadecanoyl, n-C16:0) + Glycerol | cytosol | 2.7.8.- | HMPREF9022_RS15715 | -
CLPNSAI15: anteisopentadecanoyl-cardiolipin synthase | 2 Phosphatidylglycerol (12-methyl-tetradecanoyl, anteiso-C15) <=> cardiolipin (12-methyl-tetradecanoyl, anteiso-C15) + Glycerol | cytosol | 2.7.8.- | HMPREF9022_RS15715 | -
CLPNSAI17: anteisoheptadecanoyl-cardiolipin synthase | 2 Phosphatidylglycerol (14-methyl-hexadecanoyl, anteiso-C17) <=> cardiolipin (14-methyl-hexadecanoyl, anteiso-C17) + Glycerol | cytosol | 2.7.8.- | HMPREF9022_RS15715 | -
CLPNSI14: isotetradecanoyl-cardiolipin synthase | 2 Phosphatidylglycerol (12-methyltridecanoyl, iso-C14) <=> cardiolipin (12-methyl-tridecanoyl, iso-C14) + Glycerol | cytosol | 2.7.8.- | HMPREF9022_RS15715 | -
CLPNSI15: isopentadecanoyl-cardiolipin synthase | 2 Phosphatidylglycerol (13-methyltetradecanoyl, iso-C15) <=> cardiolipin (13-methyl-tetradecanoyl, iso-C15) + Glycerol | cytosol | 2.7.8.- | HMPREF9022_RS15715 | -
CLPNSI16: isohexadecanoyl-cardiolipin synthase | 2 Phosphatidylglycerol (14-methylpentadecanoyl, iso-C16) <=> cardiolipin (14-methyl-pentadecanoyl, iso-C16) + Glycerol | cytosol | 2.7.8.- | HMPREF9022_RS15715 | -
CLPNSI17: isoheptadecanoyl-cardiolipin synthase | 2 Phosphatidylglycerol (15-methyl-hexadecanoyl, iso-C17) <=> cardiolipin (15-methyl-hexadecanoyl, iso-C17) + Glycerol | cytosol | 2.7.8.- | HMPREF9022_RS15715 | -
GLYCDx: Glycerol dehydrogenase | Glycerol + Nicotinamide adenine dinucleotide => glycerone + proton + Nicotinamide adenine dinucleotide - reduced | cytosol | 1.1.1.6 | HMPREF9022_RS15085 | -
DHAK: dihydroxyacetone kinase | ATP + glycerone => ADP + Dihydroxyacetone phosphate + proton | cytosol | 2.7.1.29 | (HMPREF9022_RS15645 or HMPREF9022_RS11610) or (HMPREF9022_RS15640 or HMPREF9022_RS11615) | -
G3PD1: Glycerol-3-Phosphate Dehydrogenase (NAD) | Glycerol 3-phosphate + Nicotinamide adenine dinucleotide <=> Dihydroxyacetone phosphate + proton + Nicotinamide adenine dinucleotide - reduced | cytosol | 1.1.1.94 | HMPREF9022_RS13225 or HMPREF9022_RS08095 | -
GLYK: Glycerol Kinase | ATP + Glycerol => ADP + Glycerol 3-phosphate + proton | cytosol | 2.7.1.30 | HMPREF9022_RS06560 | -
G3PAT120: glycerol-3-phosphate acyltransferase (C12:0) | Dodecanoyl-ACP (n-C12:0ACP) + Glycerol 3-phosphate => 1-acyl-sn-glycerol 3-phosphate(2-) + acyl carrier protein | cytosol | 2.3.1.15 | unknown gene and HMPREF9022_RS08480 | -
AGPAT120: 1-tetradecanoyl-sn-glycerol 3-phosphate O-acyltransferase (n-C12:0) | 1-acyl-sn-glycerol 3-phosphate(2-) + Dodecanoyl-ACP (n-C12:0ACP) => acyl carrier protein + 1,2-didodecanoyl-sn-glycerol 3-phosphate | cytosol | 2.3.1.51 | HMPREF9022_RS17200 | -
DASYN120: CDP-diacylglycerol synthetase (n-C12:0) | CTP + proton + 1,2-didodecanoyl-sn-glycerol 3-phosphate => CDP-1,2-didodecanoylglycerol + Diphosphate | cytosol | 2.7.7.41 | HMPREF9022_RS07480 | -
PGSA120: Phosphatidylglycerol synthase (n-C12:0) | CDP-1,2-didodecanoylglycerol + Glycerol 3-phosphate => CMP + proton + Phosphatidylglycerophosphate (didodecanoyl, n-C12:0) | cytosol | 2.7.8.5 | HMPREF9022_RS07220 or HMPREF9022_RS22900 | -
LPLIPAL1A120: Lysophospholipase L1 (2-acylglycerophosphotidate, n-C12:0) | 1-acyl-sn-glycerol 3-phosphate(2-) + Water => laurate + Glycerol 3-phosphate + proton | cytosol | 3.1.1.5 | HMPREF9022_RS08595 or HMPREF9022_RS05500 | -
G3PAT140: glycerol-3-phosphate acyltransferase (C14:0) | Glycerol 3-phosphate + Myristoyl-ACP (n-C14:0ACP) => 1-tetradecanoyl-sn-glycerol 3-phosphate + acyl carrier protein | cytosol | 2.3.1.15 | unknown gene and HMPREF9022_RS08480 | -
AGPAT140: 1-tetradecanoyl-sn-glycerol 3-phosphate O-acyltransferase (n-C14:0) | 1-tetradecanoyl-sn-glycerol 3-phosphate + Myristoyl-ACP (n-C14:0ACP) => acyl carrier protein + 1,2-ditetradecanoyl-sn-glycerol 3-phosphate | cytosol | 2.3.1.51 | HMPREF9022_RS17200 | -
LPLIPAL1A140: Lysophospholipase L1 (2-acylglycerophosphotidate, n-C14:0) | 1-tetradecanoyl-sn-glycerol 3-phosphate + Water => Glycerol 3-phosphate + proton + tetradecanoate (n-C14:0) | cytosol | 3.1.1.5 | HMPREF9022_RS05500 or HMPREF9022_RS08595 | -
G3PAT141: glycerol-3-phosphate acyltransferase (C14:1) | Glycerol 3-phosphate + cis-tetradec-7-enoyl-[acyl-carrier protein] (n-C14:1) => 1-tetradec-7-enoyl-sn-glycerol 3-phosphate + acyl carrier protein | cytosol | 2.3.1.15 | HMPREF9022_RS08480 and unknown gene | -
AGPAT141: 1-tetradec-7-enoyl-sn-glycerol 3-phosphate O-acyltransferase (n-C14:1) | 1-tetradec-7-enoyl-sn-glycerol 3-phosphate + cis-tetradec-7-enoyl-[acyl-carrier protein] (n-C14:1) => acyl carrier protein + 1,2-ditetradec-7-enoyl-sn-glycerol 3-phosphate | cytosol | 2.3.1.51 | HMPREF9022_RS17200 | -
DASYN141: CDP-diacylglycerol synthetase (n-C14:1) | CTP + proton + 1,2-ditetradec-7-enoyl-sn-glycerol 3-phosphate => CDP-1,2-ditetradec-7-enoylglycerol + Diphosphate | cytosol | 2.7.7.41 | HMPREF9022_RS07480 | -
PGSA141: Phosphatidylglycerol synthase (n-C14:1) | CDP-1,2-ditetradec-7-enoylglycerol + Glycerol 3-phosphate => CMP + proton + Phosphatidylglycerophosphate (ditetradec-7-enoyl, n-C14:1) | cytosol | 2.7.8.5 | HMPREF9022_RS07220 or HMPREF9022_RS22900 | -
LPLIPAL1A141: Lysophospholipase L1 (2-acylglycerophosphotidate, n-C14:1) | 1-tetradec-7-enoyl-sn-glycerol 3-phosphate + Water => Glycerol 3-phosphate + proton + tetradecenoate (n-C14:1) | cytosol | 3.1.1.5 | HMPREF9022_RS05500 or HMPREF9022_RS08595 | -
G3PAT160: glycerol-3-phosphate acyltransferase (C16:0) | Glycerol 3-phosphate + Palmitoyl-ACP (n-C16:0ACP) => 1-hexadecanoyl-sn-glycerol 3-phosphate + acyl carrier protein | cytosol | 2.3.1.15 | unknown gene and HMPREF9022_RS08480 | -
ACOAAGPAT160: palmitoyl-1-acylglycerol-3-phosphate O-acyltransferase | 1-hexadecanoyl-sn-glycerol 3-phosphate + Palmitoyl-CoA (n-C16:0CoA) => Coenzyme A + 1,2-dihexadecanoyl-sn-glycerol 3-phosphate | cytosol | 2.3.1.51 | HMPREF9022_RS17200 | -
DASYN160: CDP-diacylglycerol synthetase (n-C16:0) | CTP + proton + 1,2-dihexadecanoyl-sn-glycerol 3-phosphate => CDP-1,2-dihexadecanoylglycerol + Diphosphate | cytosol | 2.7.7.41 | HMPREF9022_RS07480 | -
PGSA160: Phosphatidylglycerol synthase (n-C16:0) | CDP-1,2-dihexadecanoylglycerol + Glycerol 3-phosphate => CMP + proton + Phosphatidylglycerophosphate (dihexadecanoyl, n-C16:0) | cytosol | 2.7.8.5 | HMPREF9022_RS22900 or HMPREF9022_RS07220 | -
AGPAT160: 1-hexadecanoyl-sn-glycerol 3-phosphate O-acyltransferase (n-C16:0) | 1-hexadecanoyl-sn-glycerol 3-phosphate + Palmitoyl-ACP (n-C16:0ACP) => acyl carrier protein + 1,2-dihexadecanoyl-sn-glycerol 3-phosphate | cytosol | 2.3.1.51 | HMPREF9022_RS17200 | -
LPLIPAL1A160: Lysophospholipase L1 (2-acylglycerophosphotidate, n-C16:0) | 1-hexadecanoyl-sn-glycerol 3-phosphate + Water => Glycerol 3-phosphate + proton + Hexadecanoate (n-C16:0) | cytosol | 3.1.1.5 | HMPREF9022_RS05500 or HMPREF9022_RS08595 | -
G3PAT161: glycerol-3-phosphate acyltransferase (C16:1) | Glycerol 3-phosphate + cis-hexadec-9-enoyl-[acyl-carrier protein] (n-C16:1) => 1-hexadec-9-enoyl-sn-glycerol 3-phosphate + acyl carrier protein | cytosol | 2.3.1.15 | unknown gene and HMPREF9022_RS08480 | -
AGPAT161: 1-hexadec-7-enoyl-sn-glycerol 3-phosphate O-acyltransferase (n-C16:1) | 1-hexadec-9-enoyl-sn-glycerol 3-phosphate + cis-hexadec-9-enoyl-[acyl-carrier protein] (n-C16:1) => acyl carrier protein + 1,2-dihexadec-9-enoyl-sn-glycerol 3-phosphate | cytosol | 2.3.1.51 | HMPREF9022_RS17200 | -
DASYN161: CDP-diacylglycerol synthetase (n-C16:1) | CTP + proton + 1,2-dihexadec-9-enoyl-sn-glycerol 3-phosphate => CDP-1,2-dihexadec-9-enoylglycerol + Diphosphate | cytosol | 2.7.7.41 | HMPREF9022_RS07480 | -
PGSA161: Phosphatidylglycerol synthase (n-C16:1) | CDP-1,2-dihexadec-9-enoylglycerol + Glycerol 3-phosphate => CMP + proton + Phosphatidylglycerophosphate (dihexadec-9-enoyl, n-C16:1) | cytosol | 2.7.8.5 | HMPREF9022_RS07220 or HMPREF9022_RS22900 | -
LPLIPAL1A161: Lysophospholipase L1 (2-acylglycerophosphotidate, n-C16:1) | 1-hexadec-9-enoyl-sn-glycerol 3-phosphate + Water => Glycerol 3-phosphate + proton + Hexadecenoate (n-C16:1) | cytosol | 3.1.1.5 | HMPREF9022_RS05500 or HMPREF9022_RS08595 | -
G3PAT180: glycerol-3-phosphate acyltransferase (C18:0) | Glycerol 3-phosphate + Octadecanoyl-ACP (n-C18:0ACP) => 1-octadecanoyl-sn-glycerol 3-phosphate + acyl carrier protein | cytosol | 2.3.1.15 | unknown gene and HMPREF9022_RS08480 | -
AGPAT180: 1-octadecanoyl-sn-glycerol 3-phosphate O-acyltransferase (n-C18:0) | 1-octadecanoyl-sn-glycerol 3-phosphate + Octadecanoyl-ACP (n-C18:0ACP) => acyl carrier protein + 1,2-dioctadecanoyl-sn-glycerol 3-phosphate | cytosol | 2.3.1.51 | HMPREF9022_RS17200 | -
LPLIPAL1A180: Lysophospholipase L1 (2-acylglycerophosphotidate, n-C18:0) | 1-octadecanoyl-sn-glycerol 3-phosphate + Water => Glycerol 3-phosphate + proton + octadecanoate (n-C18:0) | cytosol | 3.1.1.5 | HMPREF9022_RS05500 or HMPREF9022_RS08595 | -
G3PAT181: glycerol-3-phosphate acyltransferase (C18:1) | Glycerol 3-phosphate + cis-octadec-11-enoyl-[acyl-carrier protein] (n-C18:1) => 1-octadec-11-enoyl-sn-glycerol 3-phosphate + acyl carrier protein | cytosol | 2.3.1.15 | unknown gene and HMPREF9022_RS08480 | -
AGPAT181: 1-octadec-7-enoyl-sn-glycerol 3-phosphate O-acyltransferase (n-C18:1) | 1-octadec-11-enoyl-sn-glycerol 3-phosphate + cis-octadec-11-enoyl-[acyl-carrier protein] (n-C18:1) => acyl carrier protein + 1,2-dioctadec-11-enoyl-sn-glycerol 3-phosphate | cytosol | 2.3.1.51 | HMPREF9022_RS17200 | -
DASYN181: CDP-diacylglycerol synthetase (n-C18:1) | CTP + proton + 1,2-dioctadec-11-enoyl-sn-glycerol 3-phosphate => CDP-1,2-dioctadec-11-enoylglycerol + Diphosphate | cytosol | 2.7.7.41 | HMPREF9022_RS07480 | -
PGSA181: Phosphatidylglycerol synthase (n-C18:1) | CDP-1,2-dioctadec-11-enoylglycerol + Glycerol 3-phosphate => CMP + proton + Phosphatidylglycerophosphate (dioctadec-11-enoyl, n-C18:1) | cytosol | 2.7.8.5 | HMPREF9022_RS07220 or HMPREF9022_RS22900 | -
LPLIPAL1A181: Lysophospholipase L1 (2-acylglycerophosphotidate, n-C18:1) | 1-octadec-11-enoyl-sn-glycerol 3-phosphate + Water => Glycerol 3-phosphate + proton + octadecenoate (n-C18:1) | cytosol | 3.1.1.5 | HMPREF9022_RS05500 or HMPREF9022_RS08595 | -
G3PATAI15: anteisopentadecanoyl-glycerol-3-phosphate O-acyltransferase | fa4coa,Anteiso-C15:0 CoA Anteisopentadecanoyl-CoA + Glycerol 3-phosphate + proton => 1-anteisopentadecanoyl-sn-glycerol 3-phosphate (12-methyl-tetradecanoyl, anteiso-C15) + Coenzyme A | cytosol | 2.3.1.15 | HMPREF9022_RS08480 and unknown gene | -
ACOAAGPATAI15: anteisopentadecanoyl-1-acylglycerol-3-phosphate O-acyltransferase | 1-anteisopentadecanoyl-sn-glycerol 3-phosphate (12-methyl-tetradecanoyl, anteiso-C15) + fa4coa,Anteiso-C15:0 CoA Anteisopentadecanoyl-CoA => Coenzyme A + proton + 1,2-dianteisopentadecanoyl-sn-glycerol 3-phosphate (12-methyl-tetradecanoyl, anteiso-C15) | cytosol | 2.3.1.51 | HMPREF9022_RS17200 | -
DASYNAI15: anteisopentadecanoyl-phosphatidate cytidylyltransferase | CTP + proton + 1,2-dianteisopentadecanoyl-sn-glycerol 3-phosphate (12-methyl-tetradecanoyl, anteiso-C15) => CDP-1,2-dianteisopentadecanoylglycerol (12-methyl-tetradecanoyl, anteiso-C15) + Diphosphate | cytosol | 2.7.7.41 | HMPREF9022_RS07480 | -
PGSAAI15: anteisopentadecanoyl-CDPdiacylglycerolsn-glycerol-3-phosphate 3-phosphatidyltransferase | CDP-1,2-dianteisopentadecanoylglycerol (12-methyl-tetradecanoyl, anteiso-C15) + Glycerol 3-phosphate => CMP + proton + Phosphatidylglycerophosphate (12-methyl-tetradecanoyl, anteiso-C15) | cytosol | 2.7.8.5 | HMPREF9022_RS07220 or HMPREF9022_RS22900 | -
G3PATAI17: anteisoheptadecanoyl-glycerol-3-phosphate O-acyltransferase | fa12coa,Anteiso-C17:0 CoA Anteisoheptadecanoyl-CoA + Glycerol 3-phosphate => 1-anteisoheptadecanoyl-sn-glycerol 3-phosphate (14-methyl-hexadecanoyl, anteiso-C17) + Coenzyme A | cytosol | 2.3.1.15 | HMPREF9022_RS08480 and unknown gene | -
ACOAAGPATAI17: anteisoheptadecanoyl-1-acylglycerol-3-phosphate O-acyltransferase | 1-anteisoheptadecanoyl-sn-glycerol 3-phosphate (14-methyl-hexadecanoyl, anteiso-C17) + fa12coa,Anteiso-C17:0 CoA Anteisoheptadecanoyl-CoA => Coenzyme A + 1,2-dianteisoheptadecanoyl-sn-glycerol 3-phosphate (14-methyl-hexadecanoyl, anteiso-C17) | cytosol | 2.3.1.51 | HMPREF9022_RS17200 | -
DASYNAI17: anteisoheptadecanoyl-phosphatidate cytidylyltransferase | CTP + proton + 1,2-dianteisoheptadecanoyl-sn-glycerol 3-phosphate (14-methyl-hexadecanoyl, anteiso-C17) => CDP-1,2-dianteisoheptadecanoylglycerol (14-methyl-hexadecanoyl, anteiso-C17) + Diphosphate | cytosol | 2.7.7.41 | HMPREF9022_RS07480 | -
PGSAAI17: anteisoheptadecanoyl-CDPdiacylglycerolsn-glycerol-3-phosphate 3-phosphatidyltransferase | CDP-1,2-dianteisoheptadecanoylglycerol (14-methyl-hexadecanoyl, anteiso-C17) + Glycerol 3-phosphate => CMP + proton + Phosphatidylglycerophosphate (14-methyl-hexadecanoyl, anteiso-C17) | cytosol | 2.7.8.5 | HMPREF9022_RS07220 or HMPREF9022_RS22900 | -
PGPPAI17: anteisoheptadecanoyl-Phosphatidylglycerophosphate phosphohydrolase | Water + Phosphatidylglycerophosphate (14-methyl-hexadecanoyl, anteiso-C17) => Phosphatidylglycerol (14-methyl-hexadecanoyl, anteiso-C17) + hydrogenphosphate | cytosol | 3.1.3.27 | - | -
PSSAAI17: anteisoheptadecanoyl-CDPdiacylglycerol-serine O-phosphatidyltransferase | CDP-1,2-dianteisoheptadecanoylglycerol (14-methyl-hexadecanoyl, anteiso-C17) + L-serine => CMP + proton + Phosphatidylserine (14-methyl-hexadecanoyl, anteiso-C17) | cytosol | 2.7.8.8 | - | -
PSDAI17: anteisoheptadecanoyl-phosphatidylserine decarboxylase | proton + Phosphatidylserine (14-methyl-hexadecanoyl, anteiso-C17) => Carbon dioxide + Phosphatidylethanolamine (14-methyl-hexadecanoyl, anteiso-C17) | cytosol | 4.1.1.65 | - | -
G3PATI14: isotetradecanoyl-glycerol-3-phosphate O-acyltransferase | Glycerol 3-phosphate + proton + fa1coa,Iso-C14:0 CoA Isotetradecanoyl-CoA => 1-isotetradecanoyl-sn-glycerol 3-phosphate (12-methyl-tridecanoyl, iso-C14) + Coenzyme A | cytosol | 2.3.1.15 | unknown gene and HMPREF9022_RS08480 | -
ACOAAGPATI14: isotetradecanoyl-1-acylglycerol-3-phosphate O-acyltransferase | 1-isotetradecanoyl-sn-glycerol 3-phosphate (12-methyl-tridecanoyl, iso-C14) + fa1coa,Iso-C14:0 CoA Isotetradecanoyl-CoA => Coenzyme A + proton + 1,2-diisotetradecanoyl-sn-glycerol 3-phosphate (12-methyl-tridecanoyl, iso-C14) | cytosol | 2.3.1.51 | HMPREF9022_RS17200 | -
DASYNI14: isotetradecanoyl-phosphatidate cytidylyltransferase | CTP + proton + 1,2-diisotetradecanoyl-sn-glycerol 3-phosphate (12-methyl-tridecanoyl, iso-C14) => CDP-1,2-diisotetradecanoylglycerol (12-methyl-tridecanoyl, iso-C14) + Diphosphate | cytosol | 2.7.7.41 | HMPREF9022_RS07480 | -
PGSAI14: isotetradecanoyl-CDPdiacylglycerolsn-glycerol-3-phosphate 3-phosphatidyltransferase | CDP-1,2-diisotetradecanoylglycerol (12-methyl-tridecanoyl, iso-C14) + Glycerol 3-phosphate => CMP + proton + Phosphatidylglycerophosphate (12-methyltridecanoyl, iso-C14) | cytosol | 2.7.8.5 | HMPREF9022_RS22900 or HMPREF9022_RS07220 | -
G3PATI15: isopentadecanoyl-glycerol-3-phosphate O-acyltransferase | Glycerol 3-phosphate + proton + fa3coa,Iso-C15:0 CoA Isopentadecanoyl-CoA => 1-isopentadecanoyl-sn-glycerol 3-phosphate (13-methyl-tetradecanoyl, iso-C15) + Coenzyme A | cytosol | 2.3.1.15 | HMPREF9022_RS08480 and unknown gene | -
ACOAAGPATI15: isopentadecanoyl-1-acylglycerol-3-phosphate O-acyltransferase | 1-isopentadecanoyl-sn-glycerol 3-phosphate (13-methyl-tetradecanoyl, iso-C15) + fa3coa,Iso-C15:0 CoA Isopentadecanoyl-CoA => Coenzyme A + proton + 1,2-diisopentadecanoyl-sn-glycerol 3-phosphate (13-methyl-tetradecanoyl, iso-C15) | cytosol | 2.3.1.51 | HMPREF9022_RS17200 | -
DASYNI15: isopentadecanoyl-phosphatidate cytidylyltransferase | CTP + proton + 1,2-diisopentadecanoyl-sn-glycerol 3-phosphate (13-methyl-tetradecanoyl, iso-C15) => CDP-1,2-diisopentadecanoylglycerol (13-methyl-tetradecanoyl, iso-C15) + Diphosphate | cytosol | 2.7.7.41 | HMPREF9022_RS07480 | -
PGSAI15: isopentadecanoyl-CDPdiacylglycerolsn-glycerol-3-phosphate 3-phosphatidyltransferase | CDP-1,2-diisopentadecanoylglycerol (13-methyl-tetradecanoyl, iso-C15) + Glycerol 3-phosphate => CMP + proton + Phosphatidylglycerophosphate (13-methyltetradecanoyl, iso-C15) | cytosol | 2.7.8.5 | HMPREF9022_RS22900 or HMPREF9022_RS07220 | -
G3PATI16: isohexadecanoyl-glycerol-3-phosphate O-acyltransferase | Glycerol 3-phosphate + proton + fa6coa,Iso-C16:0 CoA Isohexadecanoyl-CoA => 1-isohexadecanoyl-sn-glycerol 3-phosphate (14-methyl-pentadecanoyl, iso-C16) + Coenzyme A | cytosol | 2.3.1.15 | HMPREF9022_RS08480 and unknown gene | -
ACOAAGPATI16: isohexadecanoyl-1-acylglycerol-3-phosphate O-acyltransferase | 1-isohexadecanoyl-sn-glycerol 3-phosphate (14-methyl-pentadecanoyl, iso-C16) + fa6coa,Iso-C16:0 CoA Isohexadecanoyl-CoA => Coenzyme A + proton + 1,2-diisohexadecanoyl-sn-glycerol 3-phosphate (14-methyl-pentadecanoyl, iso-C16) | cytosol | 2.3.1.51 | HMPREF9022_RS17200 | -
DASYNI16: isohexadecanoyl-phosphatidate cytidylyltransferase | CTP + proton + 1,2-diisohexadecanoyl-sn-glycerol 3-phosphate (14-methyl-pentadecanoyl, iso-C16) => CDP-1,2-diisohexadecanoylglycerol (14-methyl-pentadecanoyl, iso-C16) + Diphosphate | cytosol | 2.7.7.41 | HMPREF9022_RS07480 | -
PGSAI16: isohexadecanoyl-CDPdiacylglycerolsn-glycerol-3-phosphate 3-phosphatidyltransferase | CDP-1,2-diisohexadecanoylglycerol (14-methyl-pentadecanoyl, iso-C16) + Glycerol 3-phosphate => CMP + proton + Phosphatidylglycerophosphate (14-methylpentadecanoyl, iso-C16) | cytosol | 2.7.8.5 | HMPREF9022_RS07220 or HMPREF9022_RS22900 | -
G3PATI17: isoheptadecanoyl-glycerol-3-phosphate O-acyltransferase | Glycerol 3-phosphate + fa11coa, Iso-C17:0 CoA Isoheptadecanoyl-CoA => 1-isoheptadecanoyl-sn-glycerol 3-phosphate (15-methyl-hexadecanoyl, iso-C17) + Coenzyme A | cytosol | 2.3.1.15 | unknown gene and HMPREF9022_RS08480 | -
ACOAAGPATI17: isoheptadecanoyl-1-acylglycerol-3-phosphate O-acyltransferase | 1-isoheptadecanoyl-sn-glycerol 3-phosphate (15-methyl-hexadecanoyl, iso-C17) + fa11coa, Iso-C17:0 CoA Isoheptadecanoyl-CoA => Coenzyme A + 1,2-diisoheptadecanoyl-sn-glycerol 3-phosphate (15-methyl-hexadecanoyl, iso-C17) | cytosol | 2.3.1.51 | HMPREF9022_RS17200 | -
DASYNI17: isoheptadecanoyl-phosphatidate cytidylyltransferase | CTP + proton + 1,2-diisoheptadecanoyl-sn-glycerol 3-phosphate (15-methyl-hexadecanoyl, iso-C17) => CDP-1,2-diisoheptadecanoylglycerol (15-methyl-hexadecanoyl, iso-C17) + Diphosphate | cytosol | 2.7.7.41 | HMPREF9022_RS07480 | -
PGSAI17: isoheptadecanoyl-CDPdiacylglycerolsn-glycerol-3-phosphate 3-phosphatidyltransferase | CDP-1,2-diisoheptadecanoylglycerol (15-methyl-hexadecanoyl, iso-C17) + Glycerol 3-phosphate => CMP + proton + Phosphatidylglycerophosphate (15-methyl-hexadecanoyl, iso-C17) | cytosol | 2.7.8.5 | HMPREF9022_RS07220 or HMPREF9022_RS22900 | -
PGPPI17: isoheptadecanoyl-Phosphatidylglycerophosphate phosphohydrolase | Water + Phosphatidylglycerophosphate (15-methyl-hexadecanoyl, iso-C17) => Phosphatidylglycerol (15-methyl-hexadecanoyl, iso-C17) + hydrogenphosphate | cytosol | 3.1.3.27 | - | -
PSSAI17: isoheptadecanoyl-CDPdiacylglycerol-serine O-phosphatidyltransferase | CDP-1,2-diisoheptadecanoylglycerol (15-methyl-hexadecanoyl, iso-C17) + L-serine => CMP + proton + Phosphatidylserine (15-methyl-hexadecanoyl, iso-C17) | cytosol | 2.7.8.8 | - | -
PSDI17: isoheptadecanoyl-phosphatidylserine decarboxylase | proton + Phosphatidylserine (15-methyl-hexadecanoyl, iso-C17) => Carbon dioxide + Phosphatidylethanolamine (15-methyl-hexadecanoyl, iso-C17) | cytosol | 4.1.1.65 | - | -
G3PCT: glycerol-3-phosphate cytidylyltransferase | CTP + Glycerol 3-phosphate + proton => CDPglycerol + Diphosphate | cytosol | 2.7.7.39 | HMPREF9022_RS13255 | -
G3PD2: glycerol-3-phosphate dehydrogenase (NADP) | Glycerol 3-phosphate + Nicotinamide adenine dinucleotide phosphate => Dihydroxyacetone phosphate + proton + Nicotinamide adenine dinucleotide phosphate - reduced | cytosol | 1.1.1.94 | HMPREF9022_RS08095 or HMPREF9022_RS13225 | -
PSSA180: Phosphatidylserine syntase (n-C18:0) | CDP-1,2-dioctadecanoylglycerol + L-serine => CMP + proton + phosphatidylserine (dioctadecanoyl, n-C18:0) | cytosol | 2.7.8.8 | - | -
PSD180: Phosphatidylserine decarboxylase (n-C18:0) | proton + phosphatidylserine (dioctadecanoyl, n-C18:0) => Carbon dioxide + phosphatidylethanolamine (dioctadecanoyl, n-C18:0) | cytosol | 4.1.1.65 | - | -
APAT: apolipoprotein N acyl transferase | Acetyl-CoA + Water + 2,3,4,5-Tetrahydrodipicolinate <=> N Acetyl L 2 amino 6 oxopimelate + Coenzyme A | cytosol | 2.3.1.- | HMPREF9022_RS11745 | -
DAGK120: diacylglycerol kinase (n-C12:0) | 1,2-Diacyl-sn-glycerol (didodecanoyl, n-C12:0) + ATP => ADP + proton + 1,2-didodecanoyl-sn-glycerol 3-phosphate | cytosol | 2.7.1.107 | HMPREF9022_RS08245 | -
DAGK140: diacylglycerol kinase (n-C14:0) | 1,2-Diacyl-sn-glycerol (ditetradecanoyl, n-C14:0) + ATP => ADP + proton + 1,2-ditetradecanoyl-sn-glycerol 3-phosphate | cytosol | 2.7.1.107 | HMPREF9022_RS08245 | -
DAGK141: diacylglycerol kinase (n-C14:1) | 1,2-Diacyl-sn-glycerol (ditetradec-7-enoyl, n-C14:1) + ATP => ADP + proton + 1,2-ditetradec-7-enoyl-sn-glycerol 3-phosphate | cytosol | 2.7.1.107 | HMPREF9022_RS08245 | -
DAGK160: diacylglycerol kinase (n-C16:0) | 1,2-Diacyl-sn-glycerol (dihexadecanoyl, n-C16:0) + ATP => ADP + proton + 1,2-dihexadecanoyl-sn-glycerol 3-phosphate | cytosol | 2.7.1.107 | HMPREF9022_RS08245 | -
DAGK161: diacylglycerol kinase (n-C16:1) | 1,2-Diacyl-sn-glycerol (dihexadec-9-enoyl, n-C16:1) + ATP => ADP + proton + 1,2-dihexadec-9-enoyl-sn-glycerol 3-phosphate | cytosol | 2.7.1.107 | HMPREF9022_RS08245 | -
DAGK180: diacylglycerol kinase (n-C18:0) | 1,2-Diacyl-sn-glycerol (dioctadecanoyl, n-C18:0) + ATP => ADP + proton + 1,2-dioctadecanoyl-sn-glycerol 3-phosphate | cytosol | 2.7.1.107 | HMPREF9022_RS08245 | -
DAGK181: diacylglycerol kinase (n-C18:1) | 1,2-Diacyl-sn-glycerol (dioctadec-11-enoyl, n-C18:1) + ATP => ADP + proton + 1,2-dioctadec-11-enoyl-sn-glycerol 3-phosphate | cytosol | 2.7.1.107 | HMPREF9022_RS08245 | -
IAHDGK: anteisoheptadecanoyl-Diacylglycerol kinase | 1,2-Dianteisoheptadecanoyl-sn-glycerol + ATP => ADP + proton + 1,2-dianteisoheptadecanoyl-sn-glycerol 3-phosphate (14-methyl-hexadecanoyl, anteiso-C17) | cytosol | 2.7.1.107 | HMPREF9022_RS08245 | -
IAPDGK: anteisopentadecanoyl-Diacylglycerol kinase | 1,2-Dianteisopentadecanoyl-sn-glycerol + ATP => ADP + proton + 1,2-dianteisopentadecanoyl-sn-glycerol 3-phosphate (12-methyl-tetradecanoyl, anteiso-C15) | cytosol | 2.7.1.107 | HMPREF9022_RS08245 | -
IHDGK: isoheptadecanoyl-Diacylglycerol kinase | 1,2-Diisoheptadecanoyl-sn-glycerol + ATP => ADP + proton + 1,2-diisoheptadecanoyl-sn-glycerol 3-phosphate (15-methyl-hexadecanoyl, iso-C17) | cytosol | 2.7.1.107 | HMPREF9022_RS08245 | -
IHXDGK: isohexadecanoyl-Diacylglycerol kinase | 1,2-Diisohexadecanoyl-sn-glycerol + ATP => ADP + proton + 1,2-diisohexadecanoyl-sn-glycerol 3-phosphate (14-methyl-pentadecanoyl, iso-C16) | cytosol | 2.7.1.107 | HMPREF9022_RS08245 | -
IPDGK: isopentadecanoyl-Diacylglycerol kinase | 1,2-Diisopentadecanoyl-sn-glycerol + ATP => ADP + proton + 1,2-diisopentadecanoyl-sn-glycerol 3-phosphate (13-methyl-tetradecanoyl, iso-C15) | cytosol | 2.7.1.107 | HMPREF9022_RS08245 | -
ITDGK: isotetradecanoyl-Diacylglycerol kinase | 1,2-Diisotetradecanoyl-sn-glycerol + ATP => ADP + proton + 1,2-diisotetradecanoyl-sn-glycerol 3-phosphate (12-methyl-tridecanoyl, iso-C14) | cytosol | 2.7.1.107 | HMPREF9022_RS08245 | -
LPLIPAL1E120: Lysophospholipase L1 (2-acylglycerophosphoethanolamine, n-C12:0) | 1-Acyl-sn-glycero-3-phosphoethanolamine (n-C12:0) + Water => laurate + sn-Glycero-3-phosphoethanolamine + proton | cytosol | 3.1.1.5 | HMPREF9022_RS05500 or HMPREF9022_RS08595 | -
LPLIPAL1E140: Lysophospholipase L1 (2-acylglycerophosphoethanolamine, n-C14:0) | 1-Acyl-sn-glycero-3-phosphoethanolamine (n-C14:0) + Water => sn-Glycero-3-phosphoethanolamine + proton + tetradecanoate (n-C14:0) | cytosol | 3.1.1.5 | HMPREF9022_RS05500 or HMPREF9022_RS08595 | -
LPLIPAL1E141: Lysophospholipase L1 (2-acylglycerophosphoethanolamine, n-C14:1) | 1-Acyl-sn-glycero-3-phosphoethanolamine (n-C14:1) + Water => sn-Glycero-3-phosphoethanolamine + proton + tetradecenoate (n-C14:1) | cytosol | 3.1.1.5 | HMPREF9022_RS08595 or HMPREF9022_RS05500 | -
LPLIPAL1E160: Lysophospholipase L1 (2-acylglycerophosphoethanolamine, n-C16:0) | 1-Acyl-sn-glycero-3-phosphoethanolamine (n-C16:0) + Water => sn-Glycero-3-phosphoethanolamine + proton + Hexadecanoate (n-C16:0) | cytosol | 3.1.1.5 | HMPREF9022_RS05500 or HMPREF9022_RS08595 | -
LPLIPAL1E161: Lysophospholipase L1 (2-acylglycerophosphoethanolamine, n-C16:1) | 1-Acyl-sn-glycero-3-phosphoethanolamine (n-C16:1) + Water => sn-Glycero-3-phosphoethanolamine + proton + Hexadecenoate (n-C16:1) | cytosol | 3.1.1.5 | HMPREF9022_RS05500 or HMPREF9022_RS08595 | -
LPLIPAL1E180: Lysophospholipase L1 (2-acylglycerophosphoethanolamine, n-C18:0) | 1-Acyl-sn-glycero-3-phosphoethanolamine (n-C18:0) + Water => sn-Glycero-3-phosphoethanolamine + proton + octadecanoate (n-C18:0) | cytosol | 3.1.1.5 | HMPREF9022_RS08595 or HMPREF9022_RS05500 | -
LPLIPAL1E181: Lysophospholipase L1 (2-acylglycerophosphoethanolamine, n-C18:1) | 1-Acyl-sn-glycero-3-phosphoethanolamine (n-C18:1) + Water => sn-Glycero-3-phosphoethanolamine + proton + octadecenoate (n-C18:1) | cytosol | 3.1.1.5 | HMPREF9022_RS05500 or HMPREF9022_RS08595 | -
LPLIPAL1G120: Lysophospholipase L1 (2-acylglycerophosphoglycerol, n-C12:0) | 1-Acyl-sn-glycero-3-phosphoglycerol (n-C12:0) + Water => laurate + Glycerophosphoglycerol + proton | cytosol | 3.1.1.5 | HMPREF9022_RS05500 or HMPREF9022_RS08595 | -
LPLIPAL1G140: Lysophospholipase L1 (2-acylglycerophosphoglycerol, n-C14:0) | 1-Acyl-sn-glycero-3-phosphoglycerol (n-C14:0) + Water => Glycerophosphoglycerol + proton + tetradecanoate (n-C14:0) | cytosol | 3.1.1.5 | HMPREF9022_RS08595 or HMPREF9022_RS05500 | -
LPLIPAL1G141: Lysophospholipase L1 (2-acylglycerophosphoglycerol, n-C14:1) | 1-Acyl-sn-glycero-3-phosphoglycerol (n-C14:1) + Water => Glycerophosphoglycerol + proton + tetradecenoate (n-C14:1) | cytosol | 3.1.1.5 | HMPREF9022_RS05500 or HMPREF9022_RS08595 | -
LPLIPAL1G160: Lysophospholipase L1 (2-acylglycerophosphoglycerol, n-C16:0) | 1-Acyl-sn-glycero-3-phosphoglycerol (n-C16:0) + Water => Glycerophosphoglycerol + proton + Hexadecanoate (n-C16:0) | cytosol | 3.1.1.5 | HMPREF9022_RS08595 or HMPREF9022_RS05500 | -
LPLIPAL1G161: Lysophospholipase L1 (2-acylglycerophosphoglycerol, n-C16:1) | 1-Acyl-sn-glycero-3-phosphoglycerol (n-C16:1) + Water => Glycerophosphoglycerol + proton + Hexadecenoate (n-C16:1) | cytosol | 3.1.1.5 | HMPREF9022_RS08595 or HMPREF9022_RS05500 | -
LPLIPAL1G180: Lysophospholipase L1 (2-acylglycerophosphoglycerol, n-C18:0) | 1-Acyl-sn-glycero-3-phosphoglycerol (n-C18:0) + Water => Glycerophosphoglycerol + proton + octadecanoate (n-C18:0) | cytosol | 3.1.1.5 | HMPREF9022_RS08595 or HMPREF9022_RS05500 | -
LPLIPAL1G181: Lysophospholipase L1 (2-acylglycerophosphoglycerol, n-C18:1) | 1-Acyl-sn-glycero-3-phosphoglycerol (n-C18:1) + Water => Glycerophosphoglycerol + proton + octadecenoate (n-C18:1) | cytosol | 3.1.1.5 | HMPREF9022_RS08595 or HMPREF9022_RS05500 | -
LPLIPAL2A120: Lysophospholipase L2 (2-acylglycerophosphotidate, n-C12:0) | 2-dodecanoyl-sn-glycerol 3-phosphate + Water => laurate + Glycerol 3-phosphate + 2 proton | cytosol | 3.1.1.5 | HMPREF9022_RS08595 or HMPREF9022_RS05500 | -
LPLIPAL2A140: Lysophospholipase L2 (2-acylglycerophosphotidate, n-C14:0) | 2-tetradecanoyl-sn-glycerol 3-phosphate + Water => Glycerol 3-phosphate + 2 proton + tetradecanoate (n-C14:0) | cytosol | 3.1.1.5 | HMPREF9022_RS08595 or HMPREF9022_RS05500 | -
LPLIPAL2A141: Lysophospholipase L2 (2-acylglycerophosphotidate, n-C14:1) | 2-tetradec-7-enoyl-sn-glycerol 3-phosphate + Water => Glycerol 3-phosphate + 2 proton + tetradecenoate (n-C14:1) | cytosol | 3.1.1.5 | HMPREF9022_RS08595 or HMPREF9022_RS05500 | -
LPLIPAL2A160: Lysophospholipase L2 (2-acylglycerophosphotidate, n-C16:0) | 2-hexadecanoyl-sn-glycerol 3-phosphate + Water => Glycerol 3-phosphate + 2 proton + Hexadecanoate (n-C16:0) | cytosol | 3.1.1.5 | HMPREF9022_RS05500 or HMPREF9022_RS08595 | -
LPLIPAL2A161: Lysophospholipase L2 (2-acylglycerophosphotidate, n-C16:1) | 2-hexadec-9-enoyl-sn-glycerol 3-phosphate + Water => Glycerol 3-phosphate + 2 proton + Hexadecenoate (n-C16:1) | cytosol | 3.1.1.5 | HMPREF9022_RS05500 or HMPREF9022_RS08595 | -
LPLIPAL2A180: Lysophospholipase L2 (2-acylglycerophosphotidate, n-C18:0) | 2-octadecanoyl-sn-glycerol 3-phosphate + Water => Glycerol 3-phosphate + 2 proton + octadecanoate (n-C18:0) | cytosol | 3.1.1.5 | HMPREF9022_RS08595 or HMPREF9022_RS05500 | -
LPLIPAL2A181: Lysophospholipase L2 (2-acylglycerophosphotidate, n-C18:1) | 2-octadec-11-enoyl-sn-glycerol 3-phosphate + Water => Glycerol 3-phosphate + 2 proton + octadecenoate (n-C18:1) | cytosol | 3.1.1.5 | HMPREF9022_RS08595 or HMPREF9022_RS05500 | -
LPLIPAL2E120: Lysophospholipase L2 (2-acylglycerophosphoethanolamine, n-C12:0) | 2-Acyl-sn-glycero-3-phosphoethanolamine (n-C12:0) + Water => laurate + sn-Glycero-3-phosphoethanolamine + proton | cytosol | 3.1.1.5 | HMPREF9022_RS05500 or HMPREF9022_RS08595 | -
LPLIPAL2E140: Lysophospholipase L2 (2-acylglycerophosphoethanolamine, n-C14:0) | 2-Acyl-sn-glycero-3-phosphoethanolamine (n-C14:0) + Water => sn-Glycero-3-phosphoethanolamine + proton + tetradecanoate (n-C14:0) | cytosol | 3.1.1.5 | HMPREF9022_RS08595 or HMPREF9022_RS05500 | -
LPLIPAL2E141: Lysophospholipase L2 (2-acylglycerophosphoethanolamine, n-C14:1) | 2-Acyl-sn-glycero-3-phosphoethanolamine (n-C14:1) + Water => sn-Glycero-3-phosphoethanolamine + proton + tetradecenoate (n-C14:1) | cytosol | 3.1.1.5 | HMPREF9022_RS05500 or HMPREF9022_RS08595 | -
LPLIPAL2E160: Lysophospholipase L2 (2-acylglycerophosphoethanolamine, n-C16:0) | 2-Acyl-sn-glycero-3-phosphoethanolamine (n-C16:0) + Water => sn-Glycero-3-phosphoethanolamine + proton + Hexadecanoate (n-C16:0) | cytosol | 3.1.1.5 | HMPREF9022_RS05500 or HMPREF9022_RS08595 | -
LPLIPAL2E161: Lysophospholipase L2 (2-acylglycerophosphoethanolamine, n-C16:1) | 2-Acyl-sn-glycero-3-phosphoethanolamine (n-C16:1) + Water => sn-Glycero-3-phosphoethanolamine + proton + Hexadecenoate (n-C16:1) | cytosol | 3.1.1.5 | HMPREF9022_RS08595 or HMPREF9022_RS05500 | -
LPLIPAL2E180: Lysophospholipase L2 (2-acylglycerophosphoethanolamine, n-C18:0) | 2-Acyl-sn-glycero-3-phosphoethanolamine (n-C18:0) + Water => sn-Glycero-3-phosphoethanolamine + proton + octadecanoate (n-C18:0) | cytosol | 3.1.1.5 | HMPREF9022_RS05500 or HMPREF9022_RS08595 | -
LPLIPAL2E181: Lysophospholipase L2 (2-acylglycerophosphoethanolamine, n-C18:1) | 2-Acyl-sn-glycero-3-phosphoethanolamine (n-C18:1) + Water => sn-Glycero-3-phosphoethanolamine + proton + octadecenoate (n-C18:1) | cytosol | 3.1.1.5 | HMPREF9022_RS05500 or HMPREF9022_RS08595 | -
LPLIPAL2G120: Lysophospholipase L2 (2-acylglycerophosphoglycerol, n-C12:0) | 2-Acyl-sn-glycero-3-phosphoglycerol (n-C12:0) + Water => laurate + Glycerophosphoglycerol + proton | cytosol | 3.1.1.5 | HMPREF9022_RS05500 or HMPREF9022_RS08595 | -
LPLIPAL2G140: Lysophospholipase L2 (2-acylglycerophosphoglycerol, n-C14:0) | 2-Acyl-sn-glycero-3-phosphoglycerol (n-C14:0) + Water => Glycerophosphoglycerol + proton + tetradecanoate (n-C14:0) | cytosol | 3.1.1.5 | HMPREF9022_RS08595 or HMPREF9022_RS05500 | -
LPLIPAL2G141: Lysophospholipase L2 (2-acylglycerophosphoglycerol, n-C14:1) | 2-Acyl-sn-glycero-3-phosphoglycerol (n-C14:1) + Water => Glycerophosphoglycerol + proton + tetradecenoate (n-C14:1) | cytosol | 3.1.1.5 | HMPREF9022_RS05500 or HMPREF9022_RS08595 | -
LPLIPAL2G160: Lysophospholipase L2 (2-acylglycerophosphoglycerol, n-C16:0) | 2-Acyl-sn-glycero-3-phosphoglycerol (n-C16:0) + Water => Glycerophosphoglycerol + proton + Hexadecanoate (n-C16:0) | cytosol | 3.1.1.5 | HMPREF9022_RS08595 or HMPREF9022_RS05500 | -
LPLIPAL2G161: Lysophospholipase L2 (2-acylglycerophosphoglycerol, n-C16:1) | 2-Acyl-sn-glycero-3-phosphoglycerol (n-C16:1) + Water => Glycerophosphoglycerol + proton + Hexadecenoate (n-C16:1) | cytosol | 3.1.1.5 | HMPREF9022_RS05500 or HMPREF9022_RS08595 | -
LPLIPAL2G180: Lysophospholipase L2 (2-acylglycerophosphoglycerol, n-C18:0) | 2-Acyl-sn-glycero-3-phosphoglycerol (n-C18:0) + Water => Glycerophosphoglycerol + proton + octadecanoate (n-C18:0) | cytosol | 3.1.1.5 | HMPREF9022_RS05500 or HMPREF9022_RS08595 | -
LPLIPAL2G181: Lysophospholipase L2 (2-acylglycerophosphoglycerol, n-C18:1) | 2-Acyl-sn-glycero-3-phosphoglycerol (n-C18:1) + Water => Glycerophosphoglycerol + proton + octadecenoate (n-C18:1) | cytosol | 3.1.1.5 | HMPREF9022_RS08595 or HMPREF9022_RS05500 | -